Valine, leucine and isoleucine degradation in Bifidobacterium bifidum BGN4
Subsystem of BGN4_eu (carrascomj/mmodes), a genome-scale metabolic model of Bifidobacterium bifidum BGN4. It holds 3 reactions.
The model file names no subsystems; reactions are grouped by the subsystem or pathway that their identifiers have in BiGG, VMH, KEGG or MetaCyc, so a group may be only a fragment of its pathway.

1. 2-oxoisovalerate dehydrogenase (acylating; 4-methyl-2-oxopentaoate), EC 1.2.1.25
   4-methyl-2-oxopentanoate + Coenzyme A + Nicotinamide adenine dinucleotide <-> carbon dioxide + Isovaleryl-CoA + Nicotinamide adenine dinucleotide - reduced  (cytosol)

2. 2-oxoisovalerate dehydrogenase (acylating; 3-methyl-2-oxobutanoate), EC 1.2.1.25
   3-methyl-2-oxobutanoate + Coenzyme A + Nicotinamide adenine dinucleotide -> carbon dioxide + isobutyryl-CoA(4-) + Nicotinamide adenine dinucleotide - reduced  (cytosol)

3. 2-oxoisovalerate dehydrogenase (acylating; 3-methyl-2-oxopentanoate), EC 1.2.1.25
   3-methyl-2-oxopentanoate + Coenzyme A + Nicotinamide adenine dinucleotide -> 2-methylbutanoyl-CoA(4-) + carbon dioxide + Nicotinamide adenine dinucleotide - reduced  (cytosol)